Staphylococcus aureus subsp. aureus Mu50 SEED model (ModelSEED/ProjectNotebooks): Pentose phosphate pathway
Organism: Staphylococcus aureus subsp. aureus Mu50
5 reactions and 4 genes.

reaction | equation | compartment | EC | gene rule | PMID
rxn01200: Sedoheptulose-7-phosphate:D-glyceraldehyde-3-phosphate | Glyceraldehyde3-phosphate + Sedoheptulose7-phosphate ⇌ ribose-5-phosphate + D-Xylulose5-phosphate | cytosol | 2.2.1.1 | peg.1342 | -
rxn00785: D-Fructose 6-phosphate:D-glyceraldehyde-3-phosphate glycolaldehyde | D-fructose-6-phosphate + Glyceraldehyde3-phosphate ⇌ D-Xylulose5-phosphate + D-Erythrose4-phosphate | cytosol | 2.2.1.1 | peg.1342 | -
rxn01116: D-Ribulose-5-phosphate 3-epimerase | D-Ribulose5-phosphate ⇌ D-Xylulose5-phosphate | cytosol | 5.1.3.1 | peg.1222 | -
rxn01333: Sedoheptulose-7-phosphate:D-glyceraldehyde-3-phosphate | Glyceraldehyde3-phosphate + Sedoheptulose7-phosphate ⇌ D-fructose-6-phosphate + D-Erythrose4-phosphate | cytosol | 2.2.1.2 | peg.1781 | -
rxn01975: beta-D-Glucose-6-phosphate:NADP+ 1-oxoreductase | NADP + beta-D-Glucose 6-phosphate ⇌ NADPH + H+ + 6-phospho-D-glucono-1-5-lactone | cytosol | 1.1.1.49 | peg.1505 | -

Genes: peg.1342, peg.1781, peg.1222, peg.1505